Cardiolipin Biosynthesis CL(i-13:0/i-17:0/a-25:0/a-13:0) (SMP0058597, PW059522)

Organism: Homo sapiens
Category: Disease

Description:
Cardiolipin (CL) is an important component of the inner mitochondrial membrane where it constitutes about 20% of the total lipid composition. It is essential for the optimal function of numerous enzymes that are involved in mitochondrial energy metabolism. (Wikipedia) Cardiolipin biosynthesis occurs mainly in the mitochondria, but there also exists an alternative synthesis route for CDP-diacylglycerol that takes place in the endoplasmic reticulum. This second route may supplement this pathway. All membrane-localized enzymes are coloured dark green in the image. First, dihydroxyacetone phosphate (or glycerone phosphate) from glycolysis is used by the cytosolic enzyme glycerol-3-phosphate dehydrogenase [NAD(+)] to synthesize sn-glycerol 3-phosphate. Second, the mitochondrial outer membrane enzyme glycerol-3-phosphate acyltransferase esterifies an acyl-group to the sn-1 position of sn-glycerol 3-phosphate to form 1-acyl-sn-glycerol 3-phosphate (lysophosphatidic acid or LPA). Third, the enzyme 1-acyl-sn-glycerol-3-phosphate acyltransferase converts LPA into phosphatidic acid (PA or 1,2-diacyl-sn-glycerol 3-phosphate) by esterifying an acyl-group to the sn-2 position of the glycerol backbone. PA is then transferred to the inner mitochondrial membrane to continue cardiolipin synthesis. Fourth, magnesium-dependent phosphatidate cytidylyltransferase catalyzes the conversion of PA into CDP-diacylglycerol. Fifth, CDP-diacylglycerol--glycerol-3-phosphate 3-phosphatidyltransferase synthesizes phosphatidylglycerophosphate (PGP). Sixth, phosphatidylglycerophosphatase and protein-tyrosine phosphatase dephosphorylates PGP to form phosphatidylglycerol (PG). Last, cardiolipin synthase catalyzes the synthesis of cardiolipin by transferring a phosphatidyl group from a second CDP-diacylglycerol to PG. It requires a divalent metal cation cofactor. Newly synthesized cardiolipins undergo remodeling, a process carried out by the enzyme tafazzin. A mutated tafazzin gene disrupts this post-synthetic remodeling and causes Barth syndrome (BTHS), an X-linked human disease (PMID: 16973164). BTHS patients seem to lack acyl specificity and consequently, many potential cardiolipin species can exist (PMID: 16226238).

Proteins:
Phosphatidate cytidylyltransferase 2 (CDS2, O95674); Cardiolipin synthase (CRLS1, Q9UJA2); CDP-diacylglycerol--glycerol-3-phosphate 3-phosphatidyltransferase, mitochondrial (PGS1, Q32NB8); Glycerol-3-phosphate acyltransferase 1, mitochondrial (GPAM, Q9HCL2); Glycerol-3-phosphate dehydrogenase [NAD(+)], cytoplasmic (GPD1, P21695); Phosphatidylglycerophosphatase and protein-tyrosine phosphatase 1 (PTPMT1, Q8WUK0); 1-acyl-sn-glycerol-3-phosphate acyltransferase epsilon (AGPAT5, Q9NUQ2)

Metabolites:
CDP-DG(a-25:0/a-13:0); CDP-DG(i-13:0/i-17:0); CL(i-13:0/i-17:0/a-25:0/a-13:0); Coenzyme A; Cytidine monophosphate; Cytidine triphosphate; Dihydroxyacetone phosphate; Glycerol 3-phosphate; Hydrogen Ion; Isoheptadecanoyl-CoA; Isotridecanoyl-CoA; LPA(i-13:0/0:0); NAD; NADH; PA(i-13:0/i-17:0); PG(i-13:0/i-17:0); PGP(i-13:0/i-17:0); Phosphate; Pyrophosphate; Water

Reactions:
1. NADH + Dihydroxyacetone phosphate + Hydrogen Ion => NAD + Glycerol 3-phosphate; catalyst: Glycerol-3-phosphate dehydrogenase [NAD(+)], cytoplasmic (GPD1)
2. Isotridecanoyl-CoA + Glycerol 3-phosphate => Coenzyme A + LPA(i-13:0/0:0); catalyst: Glycerol-3-phosphate acyltransferase 1, mitochondrial (GPAM)
3. LPA(i-13:0/0:0) + Isoheptadecanoyl-CoA => Coenzyme A + PA(i-13:0/i-17:0); catalyst: 1-acyl-sn-glycerol-3-phosphate acyltransferase epsilon (AGPAT5)
4. Cytidine triphosphate + PA(i-13:0/i-17:0) => CDP-DG(i-13:0/i-17:0) + Pyrophosphate; catalyst: Phosphatidate cytidylyltransferase 2 (CDS2); EC 2.7.7.41
5. CDP-DG(i-13:0/i-17:0) + Glycerol 3-phosphate => Cytidine monophosphate + PGP(i-13:0/i-17:0); catalyst: CDP-diacylglycerol--glycerol-3-phosphate 3-phosphatidyltransferase, mitochondrial (PGS1); EC 2.7.8.5
6. Water + PGP(i-13:0/i-17:0) => PG(i-13:0/i-17:0) + Phosphate; catalyst: Phosphatidylglycerophosphatase and protein-tyrosine phosphatase 1 (PTPMT1)
7. PG(i-13:0/i-17:0) + CDP-DG(a-25:0/a-13:0) => Cytidine monophosphate + CL(i-13:0/i-17:0/a-25:0/a-13:0); catalyst: Cardiolipin synthase (CRLS1)

Linked pathways:
Glycolysis via Dihydroxyacetone phosphate

References:
PMID 16678169, PMID 21173190, PMID 22409430, PMID 18238778, PMID 16460752, PMID 24549054, PMID 7772607, PMID 14702039, PMID 17974005